Caulobacter_AP07_pacbio.gbk_genome_proteins_newids (pranjan77/syncom_tests): Glyoxylate and dicarboxylate metabolism
Organism: an organism or community that the file does not name
3 reactions and 3 genes.
The model file names no subsystems; reactions are grouped by the subsystem or pathway that their identifiers have in BiGG, VMH, KEGG or MetaCyc, so a group may be only a fragment of its pathway.

1. Glycolate oxidase, EC 1.1.3.15
   Glycolate + O2 → Glyoxylate + Hydrogen peroxide  (cytosol)

2. Serine-glyoxilate aminotransferase, EC 2.6.1.45
   Glyoxylate + L-Serine ⇌ Glycine + Hydroxypyruvate  (cytosol)

3. (3R)-3-Hydroxybutanoyl-CoA hydro-lyase, EC 4.2.1.55
   (R)-3-Hydroxybutyryl-CoA ⇌ Crotonoyl-CoA + H2O  (cytosol)
   Genes: Caulobacter_AP07_pacbio_PROKKA_02230 or Caulobacter_AP07_pacbio_PROKKA_02457 or Caulobacter_AP07_pacbio_PROKKA_04759